Metabolic pathways - Muntiacus reevesi (Reeves' muntjac) (part 2 of 13)
KEGG pathway mree01100
Organism: Muntiacus reevesi (Reeves' muntjac) (Eukaryotes > Animals > Mammals > Artiodactyla)
The steps and any description are KEGG's general ones. This genome's genes are matched to them by orthology.

N-glycan precursor biosynthesis (module M00055, complete in this genome):
(14) (Glc)1 (GlcNAc)2 (Man)9 (PP-Dol)1 <=> (Glc)2 (GlcNAc)2 (Man)9 (PP-Dol)1. Dolichyl D-glucosyl phosphate + G10598 <=> Dolichyl phosphate + G10599 (R06263, EC 2.4.1.265). Catalysed by alpha-1,3-glucosyltransferase: ALG8 (136169295).
(15) (Glc)2 (GlcNAc)2 (Man)9 (PP-Dol)1 <=> (Glc)3 (GlcNAc)2 (Man)9 (PP-Dol)1. Dolichyl D-glucosyl phosphate + G10599 <=> Dolichyl phosphate + G00008 (R06264, EC 2.4.1.256). Catalysed by alpha-1,2-glucosyltransferase: ALG10 (136170850).

Citrate cycle (TCA cycle, Krebs cycle) (module M00009, complete in this genome):
(1) Acetyl-CoA + Oxaloacetate <=> Citrate. Citrate + CoA <=> Acetyl-CoA + H2O + Oxaloacetate (R00351, EC 2.3.3.1). Catalysed by citrate synthase: CS (136167331).
(2) Citrate <=> Isocitrate. Citrate <=> cis-Aconitate + H2O (R01325, EC 4.2.1.3). Catalysed by aconitate hydratase: ACO1 (136148761), ACO2 (136174500). Then: Isocitrate <=> cis-Aconitate + H2O (R01900, EC 4.2.1.3). Catalysed by aconitate hydratase: ACO1, ACO2. Alternatively: Citrate <=> Isocitrate (R01324, EC 4.2.1.3). Catalysed by aconitate hydratase: ACO1, ACO2.
(3) Isocitrate <=> 2-Oxoglutarate. Isocitrate + NADP+ <=> Oxalosuccinate + NADPH + H+ (R01899, EC 1.1.1.42). Catalysed by isocitrate dehydrogenase: IDH2 (136147430), IDH1 (136164956). Then: Oxalosuccinate <=> 2-Oxoglutarate + CO2 (R00268, EC 1.1.1.42). Catalysed by isocitrate dehydrogenase: IDH2, IDH1. Alternatively: Isocitrate + NADP+ <=> 2-Oxoglutarate + CO2 + NADPH + H+ (R00267, EC 1.1.1.42). Catalysed by isocitrate dehydrogenase: IDH2, IDH1. Alternatively: Isocitrate + NAD+ <=> 2-Oxoglutarate + CO2 + NADH + H+ (R00709, EC 1.1.1.41). Catalysed by isocitrate dehydrogenase (NAD+): IDH3A (136147008), IDH3G (136153460), IDH3B (136159392).
(4) 2-Oxoglutarate + Enzyme N6-(lipoyl)lysine => [Dihydrolipoyllysine-residue succinyltransferase] S-succinyldihydrolipoyllysine. 2-Oxoglutarate + Thiamin diphosphate <=> 3-Carboxy-1-hydroxypropyl-ThPP + CO2 (R00621, EC 1.2.4.2). Catalysed by 2-oxoglutarate dehydrogenase E1 component: OGDHL (136158182), OGDH (136171199). Then: 3-Carboxy-1-hydroxypropyl-ThPP + Enzyme N6-(lipoyl)lysine <=> [Dihydrolipoyllysine-residue succinyltransferase] S-succinyldihydrolipoyllysine + Thiamin diphosphate (R03316, EC 1.2.4.2). Catalysed by 2-oxoglutarate dehydrogenase E1 component: OGDHL, OGDH. Alternatively: 2-Oxoglutarate + Enzyme N6-(lipoyl)lysine <=> [Dihydrolipoyllysine-residue succinyltransferase] S-succinyldihydrolipoyllysine + CO2 (R01700, EC 1.2.4.2). Catalysed by 2-oxoglutarate dehydrogenase E1 component: OGDHL, OGDH.
(5) [Dihydrolipoyllysine-residue succinyltransferase] S-succinyldihydrolipoyllysine => Succinyl-CoA + Enzyme N6-(dihydrolipoyl)lysine. Succinyl-CoA + Enzyme N6-(dihydrolipoyl)lysine <=> CoA + [Dihydrolipoyllysine-residue succinyltransferase] S-succinyldihydrolipoyllysine (R02570, EC 2.3.1.61). Catalysed by 2-oxoglutarate dehydrogenase E2 component (dihydrolipoamide succinyltransferase): DLST (136171505).
(6) Enzyme N6-(dihydrolipoyl)lysine <=> Enzyme N6-(lipoyl)lysine. Enzyme N6-(dihydrolipoyl)lysine + NAD+ <=> Enzyme N6-(lipoyl)lysine + NADH + H+ (R07618, EC 1.8.1.4). Catalysed by dihydrolipoyl dehydrogenase: 136164576, DLD (136170689).
(7) Succinyl-CoA <=> Succinate. GTP + Succinate + CoA <=> GDP + Orthophosphate + Succinyl-CoA (R00432, EC 6.2.1.4). Catalysed by succinyl-CoA synthetase alpha subunit: SUCLG1 (136164308); succinyl-CoA synthetase beta subunit: SUCLA2 (136144275), SUCLG2 (136166693). Alternatively: ITP + Succinate + CoA <=> IDP + Orthophosphate + Succinyl-CoA (R00727, EC 6.2.1.4). Catalysed by succinyl-CoA synthetase alpha subunit: SUCLG1; succinyl-CoA synthetase beta subunit: SUCLA2, SUCLG2.
(8) Succinate <=> Fumarate. Quinone + Succinate <=> Hydroquinone + Fumarate (R02164, EC 1.3.5.1). Catalysed by succinate dehydrogenase (ubiquinone) flavoprotein subunit: SDHA (136146646); succinate dehydrogenase (ubiquinone) iron-sulfur subunit: SDHB (136164637); succinate dehydrogenase (ubiquinone) cytochrome b560 subunit: SDHC (136176570); succinate dehydrogenase (ubiquinone) membrane anchor subunit: SDHD (136174568).
(9) Fumarate <=> (S)-Malate. (S)-Malate <=> Fumarate + H2O (R01082, EC 4.2.1.2). Catalysed by fumarate hydratase, class II: FH (136168329).
(10) (S)-Malate <=> Oxaloacetate. (S)-Malate + NAD+ <=> Oxaloacetate + NADH + H+ (R00342, EC 1.1.1.37). Catalysed by malate dehydrogenase: MDH1 (136164299); malate dehydrogenase: MDH2 (136160771).

Pentose phosphate pathway (Pentose phosphate cycle) (module M00004, complete in this genome):
(1) beta-D-Glucose 6-phosphate <=> D-Glucono-1,5-lactone 6-phosphate. beta-D-Glucose 6-phosphate + NADP+ <=> D-Glucono-1,5-lactone 6-phosphate + NADPH + H+ (R02736, EC 1.1.1.363, 1.1.1.49). Catalysed by glucose-6-phosphate 1-dehydrogenase: G6PD (136154007); hexose-6-phosphate dehydrogenase: H6PD (136168402). Alternatively: beta-D-Glucose 6-phosphate + NAD+ <=> D-Glucono-1,5-lactone 6-phosphate + NADH + H+ (R10907, EC 1.1.1.363). Catalysed by glucose-6-phosphate 1-dehydrogenase: G6PD.
(2) D-Glucono-1,5-lactone 6-phosphate <=> 6-Phospho-D-gluconate. D-Glucono-1,5-lactone 6-phosphate + H2O <=> 6-Phospho-D-gluconate (R02035, EC 3.1.1.31). Catalysed by 6-phosphogluconolactonase: PGLS (136155579); hexose-6-phosphate dehydrogenase: H6PD.
(3) 6-Phospho-D-gluconate <=> D-Ribulose 5-phosphate. 6-Phospho-D-gluconate + NADP+ <=> D-Ribulose 5-phosphate + CO2 + NADPH + H+ (R01528, EC 1.1.1.44). Catalysed by 6-phosphogluconate dehydrogenase: PGD (136168389). Alternatively: 6-Phospho-D-gluconate + NAD+ <=> D-Ribulose 5-phosphate + CO2 + NADH + H+ (R10221, EC 1.1.1.343). Catalysed by 6-phosphogluconate dehydrogenase: PGD.
(4) D-Ribulose 5-phosphate <=> D-Xylulose 5-phosphate (R01529, EC 5.1.3.1). Catalysed by ribulose-phosphate 3-epimerase: RPE (136164951).
(5) From the product of step 3: D-Ribulose 5-phosphate <=> D-Ribose 5-phosphate. D-Ribose 5-phosphate <=> D-Ribulose 5-phosphate (R01056, EC 5.3.1.6). Catalysed by ribose 5-phosphate isomerase A: RPIA (136164345).
(6) D-Ribose 5-phosphate + D-Xylulose 5-phosphate <=> Sedoheptulose 7-phosphate + D-Glyceraldehyde 3-phosphate. Sedoheptulose 7-phosphate + D-Glyceraldehyde 3-phosphate <=> D-Ribose 5-phosphate + D-Xylulose 5-phosphate (R01641, EC 2.2.1.1). Catalysed by transketolase: TKTL2 (136147971), TKTL1 (136154120), TKT (136166747).
(7) Sedoheptulose 7-phosphate + D-Glyceraldehyde 3-phosphate <=> D-Erythrose 4-phosphate + D-Fructose 6-phosphate (R08575, EC 2.2.1.2). Catalysed by transaldolase: TALDO1 (136169878).
(8) D-Erythrose 4-phosphate + D-Xylulose 5-phosphate <=> D-Fructose 6-phosphate + D-Glyceraldehyde 3-phosphate. D-Fructose 6-phosphate + D-Glyceraldehyde 3-phosphate <=> D-Erythrose 4-phosphate + D-Xylulose 5-phosphate (R01067, EC 2.2.1.1). Catalysed by transketolase: TKTL2, TKTL1, TKT.
(9) D-Fructose 6-phosphate <=> alpha-D-Glucose 6-phosphate. alpha-D-Glucose 6-phosphate <=> D-Fructose 6-phosphate (R13199, EC 5.3.1.9). Catalysed by glucose-6-phosphate isomerase: GPI (136161178).
(10) alpha-D-Glucose 6-phosphate <=> beta-D-Glucose 6-phosphate (R02739, EC 5.3.1.9). Catalysed by glucose-6-phosphate isomerase: GPI.

Glycolysis (Embden-Meyerhof pathway), glucose => pyruvate (module M00001, complete in this genome):
(1) alpha-D-Glucose <=> alpha-D-Glucose 6-phosphate. ATP + alpha-D-Glucose <=> ADP + alpha-D-Glucose 6-phosphate (R01786, EC 2.7.1.1, 2.7.1.2). Catalysed by hexokinase: HK1 (136159820), HKDC1 (136159821), HK2 (136164537), HK3 (136167224); glucokinase: GCK (136170326). Alternatively: alpha-D-Glucose + ADP <=> alpha-D-Glucose 6-phosphate + AMP (R09085, EC 2.7.1.147). Catalysed by ADP-dependent glucokinase: ADPGK (136172371).
(2) alpha-D-Glucose 6-phosphate <=> D-Fructose 6-phosphate. Reaction R13199 (GPI), as in step 9 of module M00004.
(3) D-Fructose 6-phosphate <=> D-Fructose 1,6-bisphosphate. ATP + D-Fructose 6-phosphate <=> ADP + D-Fructose 1,6-bisphosphate (R00756, EC 2.7.1.11). Catalysed by 6-phosphofructokinase 1: PFKP (136159331), PFKM (136167180), PFKL (136173245).
(4) D-Fructose 1,6-bisphosphate <=> Glycerone phosphate + D-Glyceraldehyde 3-phosphate (R01068, EC 4.1.2.13). Catalysed by fructose-bisphosphate aldolase, class I: ALDOC (136149303), ALDOA (136160653), ALDOB (136176526).
(5) Glycerone phosphate <=> D-Glyceraldehyde 3-phosphate. D-Glyceraldehyde 3-phosphate <=> Glycerone phosphate (R01015, EC 5.3.1.1). Catalysed by triosephosphate isomerase (TIM): TPI1 (136172722).
(6) D-Glyceraldehyde 3-phosphate <=> 3-Phospho-D-glyceroyl phosphate. D-Glyceraldehyde 3-phosphate + Orthophosphate + NAD+ <=> 3-Phospho-D-glyceroyl phosphate + NADH + H+ (R01061, EC 1.2.1.12). Catalysed by glyceraldehyde 3-phosphate dehydrogenase (phosphorylating): 136152382, GAPDH (136173019); glyceraldehyde-3-phosphate dehydrogenase (phosphorylating), spermatogenic: GAPDHS (136161287).
(7) 3-Phospho-D-glyceroyl phosphate <=> 3-Phospho-D-glycerate. ATP + 3-Phospho-D-glycerate <=> ADP + 3-Phospho-D-glyceroyl phosphate (R01512, EC 2.7.2.3). Catalysed by phosphoglycerate kinase: PGK2 (136151880), PGK1 (136154180).
(8) 3-Phospho-D-glycerate <=> 2-Phospho-D-glycerate. 2-Phospho-D-glycerate <=> 3-Phospho-D-glycerate (R01518, EC 5.4.2.11). Catalysed by 2,3-bisphosphoglycerate-dependent phosphoglycerate mutase: PGAM1 (136160017), PGAM2 (136166526); bisphosphoglycerate/phosphoglycerate mutase: BPGM (136170847).
(9) 2-Phospho-D-glycerate <=> Phosphoenolpyruvate. 2-Phospho-D-glycerate <=> Phosphoenolpyruvate + H2O (R00658, EC 4.2.1.11). Catalysed by enolase 1/2/3: ENO3 (136149098), ENO2 (136160065), ENO1 (136168406); enolase 4: ENO4 (136160151).
(10) Phosphoenolpyruvate <=> Pyruvate. ATP + Pyruvate <=> ADP + Phosphoenolpyruvate (R00200, EC 2.7.1.40). Catalysed by pyruvate kinase: PKM (136172367); pyruvate kinase isozymes R/L: PKLR (136144778).

O-glycan biosynthesis, mannose type (core M3) (module M00872, complete in this genome):
(1) Dolichyl phosphate D-mannose + [Protein]-L-serine <=> (Man)1 (Ser/Thr)1. Dolichyl phosphate D-mannose + [Protein]-L-serine <=> Dolichyl phosphate + G13027 (R07620, EC 2.4.1.109). Catalysed by dolichyl-phosphate-mannose-protein mannosyltransferase: POMT1 (136163682), POMT2 (136171528).
(2) (Man)1 (Ser/Thr)1 <=> (GlcNAc)1 (Man)1 (Ser/Thr)1. UDP-N-acetyl-D-glucosamine + G13027 <=> UDP + G13087 (R11407, EC 2.4.1.312). Catalysed by protein O-mannose beta-1,4-N-acetylglucosaminyltransferase: POMGNT2 (136166610).
(3) (GlcNAc)1 (Man)1 (Ser/Thr)1 <=> O-mannose core M3. G13087 + UDP-N-acetyl-D-galactosamine <=> O-mannose core M3 + UDP (R12292, EC 2.4.1.313). Catalysed by beta-1,3-N-acetylgalactosaminyltransferase 2: B3GALNT2 (136159738).
(4) O-mannose core M3 <=> Phospho-core M3. O-mannose core M3 + ATP <=> Phospho-core M3 + ADP (R12293, EC 2.7.1.183). Catalysed by glycoprotein-mannosyl O6-kinase: 136164221, POMK (136176915).
(5) New starting compound: CTP + D-Ribitol 5-phosphate <=> CDP-ribitol. CTP + D-Ribitol 5-phosphate <=> Diphosphate + CDP-ribitol (R02921, EC 2.7.7.40). Catalysed by D-ribitol-5-phosphate cytidylyltransferase: CRPPA (136170466).
(6) CDP-ribitol + Phospho-core M3 <=> (GalNAc)1 (GlcNAc)1 (Man)1 (Rib-ol)1 (P)2 (Ser/Thr)1. Phospho-core M3 + CDP-ribitol <=> G13093 + CMP (R12294, EC 2.7.8.-). Catalysed by fukutin: FKTN (136176834).
(7) (GalNAc)1 (GlcNAc)1 (Man)1 (Rib-ol)1 (P)2 (Ser/Thr)1 <=> (GalNAc)1 (GlcNAc)1 (Man)1 (Rib-ol)2 (P)3 (Ser/Thr)1. G13093 + CDP-ribitol <=> G13094 + CMP (R12295, EC 2.7.8.-). Catalysed by fukutin-related protein: FKRP (136161482).
(8) (GalNAc)1 (GlcNAc)1 (Man)1 (Rib-ol)2 (P)3 (Ser/Thr)1 <=> (GalNAc)1 (GlcNAc)1 (Man)1 (Rib-ol)2 (Xyl)1 (P)3 (Ser/Thr)1. UDP-D-xylose + G13094 <=> UDP + G13095 (R12244, EC 2.4.2.61). Catalysed by alpha-dystroglycan beta1,4-xylosyltransferase: RXYLT1 (136167257).
(9) (GalNAc)1 (GlcNAc)1 (Man)1 (Rib-ol)2 (Xyl)1 (P)3 (Ser/Thr)1 <=> (GalNAc)1 (GlcA)1 (GlcNAc)1 (Man)1 (Rib-ol)2 (Xyl)1 (P)3 (Ser/Thr)1. G13095 + UDP-D-glucuronate <=> G13096 + UDP (R12296, EC 2.4.1.-). Catalysed by beta-1,4-glucuronyltransferase 1: B4GAT1 (136168854).
(10) (GalNAc)1 (GlcA)1 (GlcNAc)1 (Man)1 (Rib-ol)2 (Xyl)1 (P)3 (Ser/Thr)1 <=> (GalNAc)1 (GlcA)1 (GlcNAc)1 (Man)1 (Rib-ol)2 (Xyl)2 (P)3 (Ser/Thr)1. G13096 + UDP-D-xylose <=> G13097 + UDP (R12297, EC 2.4.2.-). Catalysed by glycosyltransferase-like protein LARGE: LARGE1 (136170410), LARGE2 (136174815).
(11) (GalNAc)1 (GlcA)1 (GlcNAc)1 (Man)1 (Rib-ol)2 (Xyl)2 (P)3 (Ser/Thr)1 <=> (GalNAc)1 (GlcA)2 (GlcNAc)1 (Man)1 (Rib-ol)2 (Xyl)2 (P)3 (Ser/Thr)1. G13097 + UDP-D-glucuronate <=> G13098 + UDP (R12298, EC 2.4.1.-). Catalysed by glycosyltransferase-like protein LARGE: LARGE1, LARGE2.

De novo purine biosynthesis, PRPP + glutamine => IMP (module M00048, complete in this genome):
(1) 5-Phospho-alpha-D-ribose 1-diphosphate + L-Glutamine <=> 5-Phosphoribosylamine. 5-Phosphoribosylamine + Diphosphate + L-Glutamate <=> L-Glutamine + 5-Phospho-alpha-D-ribose 1-diphosphate + H2O (R01072, EC 2.4.2.14). Catalysed by amidophosphoribosyltransferase: PPAT (136153079).
(2) 5-Phosphoribosylamine <=> 5'-Phosphoribosylglycinamide. ATP + 5-Phosphoribosylamine + Glycine <=> ADP + Orthophosphate + 5'-Phosphoribosylglycinamide (R04144, EC 6.3.4.13). Catalysed by phosphoribosylamine--glycine ligase / phosphoribosylglycinamide formyltransferase / phosphoribosylformylglycinamidine cyclo-ligase: GART (136152312).
(3) 5'-Phosphoribosylglycinamide <=> 5'-Phosphoribosyl-N-formylglycinamide. 10-Formyltetrahydrofolate + 5'-Phosphoribosylglycinamide <=> Tetrahydrofolate + 5'-Phosphoribosyl-N-formylglycinamide (R04325, EC 2.1.2.2). Catalysed by phosphoribosylamine--glycine ligase / phosphoribosylglycinamide formyltransferase / phosphoribosylformylglycinamidine cyclo-ligase: GART.
(4) 5'-Phosphoribosyl-N-formylglycinamide <=> 2-(Formamido)-N1-(5'-phosphoribosyl)acetamidine. ATP + 5'-Phosphoribosyl-N-formylglycinamide + L-Glutamine + H2O <=> ADP + Orthophosphate + 2-(Formamido)-N1-(5'-phosphoribosyl)acetamidine + L-Glutamate (R04463, EC 6.3.5.3). Catalysed by phosphoribosylformylglycinamidine synthase: PFAS (136149867).
(5) 2-(Formamido)-N1-(5'-phosphoribosyl)acetamidine <=> Aminoimidazole ribotide. ATP + 2-(Formamido)-N1-(5'-phosphoribosyl)acetamidine <=> ADP + Orthophosphate + Aminoimidazole ribotide (R04208, EC 6.3.3.1). Catalysed by phosphoribosylamine--glycine ligase / phosphoribosylglycinamide formyltransferase / phosphoribosylformylglycinamidine cyclo-ligase: GART.
(6) Aminoimidazole ribotide <=> 5-Carboxyamino-1-(5-phospho-D-ribosyl)imidazole. Reaction R07404. No gene is listed for this step.
(7) 5-Carboxyamino-1-(5-phospho-D-ribosyl)imidazole <=> 1-(5-Phospho-D-ribosyl)-5-amino-4-imidazolecarboxylate. Reaction R07405. No gene is listed for this step.
Alternative to steps 6-7: Aminoimidazole ribotide <=> 1-(5-Phospho-D-ribosyl)-5-amino-4-imidazolecarboxylate. 1-(5-Phospho-D-ribosyl)-5-amino-4-imidazolecarboxylate <=> Aminoimidazole ribotide + CO2 (R04209, EC 4.1.1.21). Catalysed by phosphoribosylaminoimidazole carboxylase / phosphoribosylaminoimidazole-succinocarboxamide synthase: PAICS (136153078).
(8) 1-(5-Phospho-D-ribosyl)-5-amino-4-imidazolecarboxylate <=> 1-(5'-Phosphoribosyl)-5-amino-4-(N-succinocarboxamide)-imidazole. ATP + 1-(5-Phospho-D-ribosyl)-5-amino-4-imidazolecarboxylate + L-Aspartate <=> ADP + Orthophosphate + 1-(5'-Phosphoribosyl)-5-amino-4-(N-succinocarboxamide)-imidazole (R04591, EC 6.3.2.6). Catalysed by phosphoribosylaminoimidazole carboxylase / phosphoribosylaminoimidazole-succinocarboxamide synthase: PAICS.
(9) 1-(5'-Phosphoribosyl)-5-amino-4-(N-succinocarboxamide)-imidazole <=> 1-(5'-Phosphoribosyl)-5-amino-4-imidazolecarboxamide. 1-(5'-Phosphoribosyl)-5-amino-4-(N-succinocarboxamide)-imidazole <=> Fumarate + 1-(5'-Phosphoribosyl)-5-amino-4-imidazolecarboxamide (R04559, EC 4.3.2.2). Catalysed by adenylosuccinate lyase: ADSL (136174325).
(10) 1-(5'-Phosphoribosyl)-5-amino-4-imidazolecarboxamide <=> 1-(5'-Phosphoribosyl)-5-formamido-4-imidazolecarboxamide. 10-Formyltetrahydrofolate + 1-(5'-Phosphoribosyl)-5-amino-4-imidazolecarboxamide <=> Tetrahydrofolate + 1-(5'-Phosphoribosyl)-5-formamido-4-imidazolecarboxamide (R04560, EC 2.1.2.3). Catalysed by phosphoribosylaminoimidazolecarboxamide formyltransferase / IMP cyclohydrolase: ATIC (136164938).
(11) 1-(5'-Phosphoribosyl)-5-formamido-4-imidazolecarboxamide <=> IMP. IMP + H2O <=> 1-(5'-Phosphoribosyl)-5-formamido-4-imidazolecarboxamide (R01127, EC 3.5.4.10). Catalysed by phosphoribosylaminoimidazolecarboxamide formyltransferase / IMP cyclohydrolase: ATIC.

Lysine degradation, lysine => saccharopine => acetoacetyl-CoA (module M00032, complete in this genome):
(1) L-Lysine <=> N6-(L-1,3-Dicarboxypropyl)-L-lysine. N6-(L-1,3-Dicarboxypropyl)-L-lysine + NADP+ + H2O <=> L-Lysine + 2-Oxoglutarate + NADPH + H+ (R00716, EC 1.5.1.8). Catalysed by alpha-aminoadipic semialdehyde synthase: AASS (136170493).
(2) N6-(L-1,3-Dicarboxypropyl)-L-lysine <=> L-2-Aminoadipate 6-semialdehyde. N6-(L-1,3-Dicarboxypropyl)-L-lysine + NAD+ + H2O <=> L-Glutamate + L-2-Aminoadipate 6-semialdehyde + NADH + H+ (R02313, EC 1.5.1.9). Catalysed by alpha-aminoadipic semialdehyde synthase: AASS.
(3) L-2-Aminoadipate 6-semialdehyde <=> L-2-Aminoadipate. L-2-Aminoadipate 6-semialdehyde + NAD+ + H2O <=> L-2-Aminoadipate + NADH + H+ (R03102, EC 1.2.1.31). Catalysed by aldehyde dehydrogenase family 7 member A1: ALDH7A1 (136155946). Alternatively: L-2-Aminoadipate 6-semialdehyde + NADP+ + H2O <=> L-2-Aminoadipate + NADPH + H+ (R03103, EC 1.2.1.31). Catalysed by aldehyde dehydrogenase family 7 member A1: ALDH7A1.
(4) L-2-Aminoadipate <=> 2-Oxoadipate. L-2-Aminoadipate + 2-Oxoglutarate <=> 2-Oxoadipate + L-Glutamate (R01939, EC 2.6.1.39). Catalysed by kynurenine/2-aminoadipate aminotransferase: 136148547.
(5) 2-Oxoadipate + Enzyme N6-(lipoyl)lysine => [Dihydrolipoyllysine-residue succinyltransferase] S-glutaryldihydrolipoyllysine. 2-Oxoadipate + Enzyme N6-(lipoyl)lysine <=> [Dihydrolipoyllysine-residue succinyltransferase] S-glutaryldihydrolipoyllysine + CO2 (R01940, EC 1.2.4.-). Catalysed by 2-oxoadipate dehydrogenase E1 component: DHTKD1 (136159140). Alternatively: 2-Oxoadipate + Thiamin diphosphate <=> 4-Carboxy-1-hydroxybutyryl-ThPP + CO2 (R13166, EC 1.2.4.-). Catalysed by 2-oxoadipate dehydrogenase E1 component: DHTKD1. Then: 4-Carboxy-1-hydroxybutyryl-ThPP + Enzyme N6-(lipoyl)lysine <=> [Dihydrolipoyllysine-residue succinyltransferase] S-glutaryldihydrolipoyllysine + Thiamin diphosphate (R13167, EC 1.2.4.-). Catalysed by 2-oxoadipate dehydrogenase E1 component: DHTKD1.
(6) [Dihydrolipoyllysine-residue succinyltransferase] S-glutaryldihydrolipoyllysine => Glutaryl-CoA. Glutaryl-CoA + Enzyme N6-(dihydrolipoyl)lysine <=> CoA + [Dihydrolipoyllysine-residue succinyltransferase] S-glutaryldihydrolipoyllysine (R02571, EC 2.3.1.61). Catalysed by 2-oxoglutarate dehydrogenase E2 component (dihydrolipoamide succinyltransferase): DLST.
Alternative to steps 5-6: 2-Oxoadipate <=> Glutaryl-CoA. 2-Oxoadipate + CoA + NAD+ <=> Glutaryl-CoA + CO2 + NADH + H+ (R01933, EC 1.2.1.-). Catalysed by dihydrolipoyl dehydrogenase: 136164576, DLD; 2-oxoglutarate dehydrogenase E2 component (dihydrolipoamide succinyltransferase): DLST; 2-oxoadipate dehydrogenase E1 component: DHTKD1.
(7) New starting compound: Enzyme N6-(dihydrolipoyl)lysine <=> Enzyme N6-(lipoyl)lysine. Reaction R07618 (136164576, DLD), as in step 6 of module M00009.
(8) From the product of step 6: Glutaryl-CoA <=> Crotonoyl-CoA. Glutaryl-CoA + Electron-transferring flavoprotein <=> Crotonoyl-CoA + Reduced electron-transferring flavoprotein + CO2 (R02488, EC 1.3.8.6). Catalysed by glutaryl-CoA dehydrogenase: GCDH (136155675).
(9) Crotonoyl-CoA <=> (S)-3-Hydroxybutanoyl-CoA. Reaction R03026 (ECHS1, EHHADH, HADHA), as in step 26 of module M00087.
(10) (S)-3-Hydroxybutanoyl-CoA <=> Acetoacetyl-CoA. Reaction R01975 (HADH, EHHADH), as in step 27 of module M00087.

Methionine salvage pathway (module M00034, complete in this genome):
(1) L-Methionine <=> S-Adenosyl-L-methionine. Orthophosphate + Diphosphate + S-Adenosyl-L-methionine <=> ATP + L-Methionine + H2O (R00177, EC 2.5.1.6). Catalysed by S-adenosylmethionine synthetase: MAT2B (136156349), MAT1A (136158138), MAT2A (136164320).
(2) S-Adenosyl-L-methionine <=> S-Adenosylmethioninamine. S-Adenosyl-L-methionine + H+ <=> S-Adenosylmethioninamine + CO2 (R00178, EC 4.1.1.50). Catalysed by S-adenosylmethionine decarboxylase: AMD1 (136150926).
(3) S-Adenosylmethioninamine <=> 5'-Methylthioadenosine. S-Adenosylmethioninamine + Putrescine <=> 5'-Methylthioadenosine + Spermidine (R01920, EC 2.5.1.16). Catalysed by spermidine synthase: SRM (136169046).
(4) 5'-Methylthioadenosine <=> 5-Methylthio-D-ribose. Reaction R01401. No gene is listed for this step.
(5) 5-Methylthio-D-ribose <=> S-Methyl-5-thio-D-ribose 1-phosphate. Reaction R04143. No gene is listed for this step.
Alternative to steps 4-5: 5'-Methylthioadenosine <=> S-Methyl-5-thio-D-ribose 1-phosphate. 5'-Methylthioadenosine + Orthophosphate <=> Adenine + S-Methyl-5-thio-D-ribose 1-phosphate (R01402, EC 2.4.2.28). Catalysed by 5'-methylthioadenosine phosphorylase: 136145184, MTAP (136148452); purine-nucleoside/S-methyl-5'-thioadenosine phosphorylase / adenosine deaminase: LACC1 (136144342).
(6) S-Methyl-5-thio-D-ribose 1-phosphate <=> S-Methyl-5-thio-D-ribulose 1-phosphate (R04420, EC 5.3.1.23). Catalysed by methylthioribose-1-phosphate isomerase: MRI1 (136155663).
(7) S-Methyl-5-thio-D-ribulose 1-phosphate <=> 2,3-Diketo-5-methylthiopentyl-1-phosphate. S-Methyl-5-thio-D-ribulose 1-phosphate <=> 2,3-Diketo-5-methylthiopentyl-1-phosphate + H2O (R07392, EC 4.2.1.109). Catalysed by methylthioribulose-1-phosphate dehydratase: APIP (136174107).
(8) 2,3-Diketo-5-methylthiopentyl-1-phosphate <=> 2-Hydroxy-3-keto-5-methylthiopentenyl-1-phosphate. Reaction R07393. No gene is listed for this step.
(9) 2-Hydroxy-3-keto-5-methylthiopentenyl-1-phosphate <=> 1,2-Dihydroxy-5-(methylthio)pent-1-en-3-one. Reaction R07394. No gene is listed for this step.
Alternative to steps 8-9: 2,3-Diketo-5-methylthiopentyl-1-phosphate <=> 1,2-Dihydroxy-5-(methylthio)pent-1-en-3-one. 2,3-Diketo-5-methylthiopentyl-1-phosphate + H2O <=> 1,2-Dihydroxy-5-(methylthio)pent-1-en-3-one + Orthophosphate (R07395, EC 3.1.3.77). Catalysed by enolase-phosphatase E1: ENOPH1 (136153023).
(10) 1,2-Dihydroxy-5-(methylthio)pent-1-en-3-one <=> 4-Methylthio-2-oxobutanoic acid. 1,2-Dihydroxy-5-(methylthio)pent-1-en-3-one + Oxygen <=> 4-Methylthio-2-oxobutanoic acid + Formate (R07364, EC 1.13.11.54). Catalysed by 1,2-dihydroxy-3-keto-5-methylthiopentene dioxygenase: ADI1 (136176760).
(11) 4-Methylthio-2-oxobutanoic acid <=> L-Methionine. 4-Methylthio-2-oxobutanoic acid + L-Glutamate <=> L-Methionine + 2-Oxoglutarate (R07396, EC 2.6.1.5). Catalysed by tyrosine aminotransferase: TAT (136158730).

Leucine degradation, leucine => acetoacetate + acetyl-CoA (module M00036, complete in this genome):
(1) L-Leucine <=> 4-Methyl-2-oxopentanoate. L-Leucine + 2-Oxoglutarate <=> 4-Methyl-2-oxopentanoate + L-Glutamate (R01090, EC 2.6.1.42). Catalysed by branched-chain amino acid aminotransferase: BCAT2 (136161521), BCAT1 (136171571).
(2) 4-Methyl-2-oxopentanoate + Enzyme N6-(lipoyl)lysine => [Dihydrolipoyllysine-residue (2-methylpropanoyl)transferase] S-(3-methylbutanoyl)dihydrolipoyllysine. 4-Methyl-2-oxopentanoate + Thiamin diphosphate <=> 3-Methyl-1-hydroxybutyl-ThPP + CO2 (R07601, EC 1.2.4.4). Catalysed by 2-oxoisovalerate dehydrogenase E1 component subunit alpha: BCKDHA (136161365); 2-oxoisovalerate dehydrogenase E1 component subunit beta: BCKDHB (136150654). Then: 3-Methyl-1-hydroxybutyl-ThPP + Enzyme N6-(lipoyl)lysine <=> [Dihydrolipoyllysine-residue (2-methylpropanoyl)transferase] S-(3-methylbutanoyl)dihydrolipoyllysine + Thiamin diphosphate (R07602, EC 1.2.4.4). Catalysed by 2-oxoisovalerate dehydrogenase E1 component subunit alpha: BCKDHA; 2-oxoisovalerate dehydrogenase E1 component subunit beta: BCKDHB.
(3) [Dihydrolipoyllysine-residue (2-methylpropanoyl)transferase] S-(3-methylbutanoyl)dihydrolipoyllysine <=> 3-Methylbutanoyl-CoA + Enzyme N6-(dihydrolipoyl)lysine. 3-Methylbutanoyl-CoA + Enzyme N6-(dihydrolipoyl)lysine <=> CoA + [Dihydrolipoyllysine-residue (2-methylpropanoyl)transferase] S-(3-methylbutanoyl)dihydrolipoyllysine (R04097, EC 2.3.1.168). Catalysed by 2-oxoisovalerate dehydrogenase E2 component (dihydrolipoyl transacylase): DBT (136148451).
(4) Enzyme N6-(dihydrolipoyl)lysine <=> Enzyme N6-(lipoyl)lysine. Reaction R07618 (136164576, DLD), as in step 6 of module M00009.
(5) From the product of step 3: 3-Methylbutanoyl-CoA <=> 3-Methylcrotonyl-CoA. 3-Methylbutanoyl-CoA + FAD <=> 3-Methylcrotonyl-CoA + FADH2 (R04095, EC 1.3.8.7). Catalysed by acyl-CoA dehydrogenase: ACADM.
(6) 3-Methylcrotonyl-CoA <=> 3-Methylglutaconyl-CoA. ATP + 3-Methylcrotonyl-CoA + HCO3- <=> ADP + Orthophosphate + 3-Methylglutaconyl-CoA (R04138, EC 6.4.1.4). Catalysed by 3-methylcrotonyl-CoA carboxylase alpha subunit: MCCC1 (136173460); 3-methylcrotonyl-CoA carboxylase beta subunit: MCCC2 (136146591).
(7) 3-Methylglutaconyl-CoA <=> (S)-3-Hydroxy-3-methylglutaryl-CoA. (S)-3-Hydroxy-3-methylglutaryl-CoA <=> 3-Methylglutaconyl-CoA + H2O (R02085, EC 4.2.1.18). Catalysed by methylglutaconyl-CoA hydratase: AUH (136176450).
(8) (S)-3-Hydroxy-3-methylglutaryl-CoA <=> Acetoacetate. (S)-3-Hydroxy-3-methylglutaryl-CoA <=> Acetyl-CoA + Acetoacetate (R01360, EC 4.1.3.4). Catalysed by hydroxymethylglutaryl-CoA lyase: HMGCLL1 (136151799), HMGCL (136164701).

Gluconeogenesis, oxaloacetate => fructose-6P (module M00003, complete in this genome):
(1) Oxaloacetate <=> Phosphoenolpyruvate. GTP + Oxaloacetate <=> GDP + Phosphoenolpyruvate + CO2 (R00431, EC 4.1.1.32). Catalysed by phosphoenolpyruvate carboxykinase (GTP): PCK1 (136159467), PCK2 (136171770). Alternatively: ITP + Oxaloacetate <=> IDP + Phosphoenolpyruvate + CO2 (R00726, EC 4.1.1.32). Catalysed by phosphoenolpyruvate carboxykinase (GTP): PCK1, PCK2.
(2) Phosphoenolpyruvate <=> 2-Phospho-D-glycerate. Reaction R00658 (ENO3, ENO2, ENO1, ENO4), as in step 9 of module M00001.
(3) 2-Phospho-D-glycerate <=> 3-Phospho-D-glycerate. Reaction R01518 (PGAM1, PGAM2, BPGM), as in step 8 of module M00001.
(4) 3-Phospho-D-glycerate <=> 3-Phospho-D-glyceroyl phosphate. Reaction R01512 (PGK2, PGK1), as in step 7 of module M00001.
(5) 3-Phospho-D-glyceroyl phosphate <=> D-Glyceraldehyde 3-phosphate. Reaction R01061 (136152382, GAPDH, GAPDHS), as in step 6 of module M00001.
(6) D-Glyceraldehyde 3-phosphate <=> Glycerone phosphate. Reaction R01015 (TPI1), as in step 5 of module M00001.
(7) Glycerone phosphate + D-Glyceraldehyde 3-phosphate <=> D-Fructose 1,6-bisphosphate. Reaction R01068 (ALDOC, ALDOA, ALDOB), as in step 4 of module M00001.
(8) D-Fructose 1,6-bisphosphate <=> D-Fructose 6-phosphate. D-Fructose 1,6-bisphosphate + H2O <=> D-Fructose 6-phosphate + Orthophosphate (R00762, EC 3.1.3.11). Catalysed by fructose-1,6-bisphosphatase I: FBP2 (136176462), FBP1 (136176787).

N-glycan biosynthesis, complex type (module M00075, complete in this genome):
(1) (GlcNAc)3 (Man)5 (Asn)1 <=> (GlcNAc)3 (Man)3 (Asn)1. G00013 + 2 H2O <=> G00014 + 2 alpha-D-Mannose (R05984, EC 3.2.1.114). Catalysed by alpha-mannosidase II: MAN2A2 (136146875), MAN2A1 (136160246).
(2) (GlcNAc)3 (Man)3 (Asn)1 <=> (GlcNAc)4 (Man)3 (Asn)1. UDP-N-acetyl-D-glucosamine + G00014 <=> UDP + G00015 (R05985, EC 2.4.1.143). Catalysed by alpha-1,6-mannosyl-glycoprotein beta-1,2-N-acetylglucosaminyltransferase: MGAT2 (136172363).
(3) (GlcNAc)4 (Man)3 (Asn)1 <=> (GlcNAc)5 (Man)3 (Asn)1. UDP-N-acetyl-D-glucosamine + G00015 <=> UDP + G00019 (R05986, EC 2.4.1.144). Catalysed by beta-1,4-mannosyl-glycoprotein beta-1,4-N-acetylglucosaminyltransferase: MGAT3 (136174237).
(4) From the product of step 2: (GlcNAc)4 (Man)3 (Asn)1 <=> (GlcNAc)5 (Man)3 (Asn)1. UDP-N-acetyl-D-glucosamine + G00015 <=> UDP + G00020 (R05987, EC 2.4.1.145). Catalysed by alpha-1,3-mannosylglycoprotein beta-1,4-N-acetylglucosaminyltransferase A/B: MGAT4D (136145679), MGAT4B (136155488), MGAT4A (136164578).
(5) (GlcNAc)5 (Man)3 (Asn)1 <=> (GlcNAc)6 (Man)3 (Asn)1. UDP-N-acetyl-D-glucosamine + G00020 <=> UDP + G00021 (R05991, EC 2.4.1.155). Catalysed by alpha-1,3(6)-mannosylglycoprotein beta-1,6-N-acetyl-glucosaminyltransferase: MGAT5 (136163404); mannosyl alpha-1,6-glycoprotein beta-1,6-N-acetyl-glucosaminyltransferase, isozyme B: MGAT5B (136149435).
(6) (GlcNAc)6 (Man)3 (Asn)1 <=> (GlcNAc)7 (Man)3 (Asn)1. UDP-N-acetyl-D-glucosamine + G00021 <=> UDP + G00022 (R05992, EC 2.4.1.201). Catalysed by alpha-1,3-mannosylglycoprotein beta-1,4-N-acetylglucosaminyltransferase C: MGAT4C (136167911).
(7) From the product of step 2: (GlcNAc)4 (Man)3 (Asn)1 <=> Core fucose. GDP-L-fucose + G00015 <=> GDP + Core fucose (R05988, EC 2.4.1.68). Catalysed by glycoprotein 6-alpha-L-fucosyltransferase: FUT8 (136172427).
(8) Core fucose <=> (Gal)2 (GlcNAc)4 (LFuc)1 (Man)3 (Asn)1. 2 UDP-D-galactose + Core fucose <=> 2 UDP + G00017 (R05989, EC 2.4.1.38). Catalysed by beta-1,4-galactosyltransferase 1: B4GALT1 (136176416); beta-1,4-galactosyltransferase 2: B4GALT2 (136152976); beta-1,4-galactosyltransferase 3: B4GALT3 (136176639).
(9) (Gal)2 (GlcNAc)4 (LFuc)1 (Man)3 (Asn)1 <=> DS 3. 2 CMP-N-acetylneuraminate + G00017 <=> 2 CMP + DS 3 (R05990, EC 2.4.3.1). Catalysed by beta-galactoside alpha-2,6-sialyltransferase (sialyltransferase 1): ST6GAL1 (136173608).

Adenine ribonucleotide degradation, AMP => Urate (module M00958, complete in this genome):
(1) AMP <=> IMP. AMP + H2O <=> IMP + Ammonia (R00181, EC 3.5.4.6). Catalysed by AMP deaminase: AMPD1 (136147219), AMPD2 (136147956), AMPD3 (136176058).
(2) IMP <=> Inosine. IMP + H2O <=> Inosine + Orthophosphate (R01126, EC 3.1.3.5). Catalysed by 5'-nucleotidase: NT5M (136148876), NT5C (136149017), NT5C1A (136153737), NT5C2 (136160097), NT5C1B (136163855), NT5DC4 (136163995); 5'-nucleotidase: NT5E (136150753).
(3) From the substrate of step 1: AMP <=> Adenosine. AMP + H2O <=> Adenosine + Orthophosphate (R00183, EC 3.1.3.5). Catalysed by 5'-nucleotidase: NT5M, NT5C, NT5C1A, NT5C2, NT5C1B, NT5DC4; 5'-nucleotidase: NT5E.
(4) Adenosine <=> Inosine. Adenosine + H2O <=> Inosine + Ammonia (R01560, EC 3.5.4.4). Catalysed by adenosine deaminase: ADA (136159624); purine-nucleoside/S-methyl-5'-thioadenosine phosphorylase / adenosine deaminase: LACC1; adenosine deaminase CECR1: ADA2 (136160254).
(5) Inosine <=> Hypoxanthine. Inosine + Orthophosphate <=> Hypoxanthine + alpha-D-Ribose 1-phosphate (R01863, EC 2.4.2.1). Catalysed by purine-nucleoside phosphorylase: PNP (136171777); purine-nucleoside/S-methyl-5'-thioadenosine phosphorylase / adenosine deaminase: LACC1.
(6) Hypoxanthine <=> Xanthine. Hypoxanthine + NAD+ + H2O <=> Xanthine + NADH + H+ (R01768, EC 1.17.1.4). Catalysed by xanthine dehydrogenase/oxidase: XDH (136162983). Alternatively: Hypoxanthine + Oxygen + H2O <=> Xanthine + Hydrogen peroxide (R01769, EC 1.17.3.2). Catalysed by xanthine dehydrogenase/oxidase: XDH.
